# Benzoate degradation - Agrobacterium sp. RAC06
KEGG pathway agc00362
Organism: Agrobacterium sp. RAC06 (Prokaryotes > Bacteria > Alphaproteobacteria > Agrobacterium)
The steps and any description are KEGG's general ones. This genome's genes are matched to them by orthology.
Class: Metabolism > Xenobiotics biodegradation and metabolism

## Reactions
* 2-Oxo-2,3-dihydrofuran-5-acetate => 3-Oxoadipate. 2-Oxo-2,3-dihydrofuran-5-acetate + H2O <=> 3-Oxoadipate (R02991, EC 3.1.1.24). Catalysed by 3-oxoadipate enol-lactonase: pcaD (BSY240_2658), pcaD (BSY240_3728).
* Cyclohexane-1-carboxylate => trans-4-Hydroxycyclohexanecarboxylate. Cyclohexane-1-carboxylate + 2 Reduced ferredoxin + Oxygen + 2 H+ <=> trans-4-Hydroxycyclohexanecarboxylate + 2 Oxidized ferredoxin + H2O (R13327, EC 1.14.15.40). Catalysed by 3-phenylpropionate/trans-cinnamate dioxygenase ferredoxin reductase component: BSY240_1319; ferredoxin, 2Fe-2S: BSY240_360.
* Catechol => 2-Hydroxymuconate semialdehyde. Catechol + Oxygen <=> 2-Hydroxymuconate semialdehyde (R00816, EC 1.13.11.2). Catalysed by catechol 2,3-dioxygenase: BSY240_1598, BSY240_1754.
* 2-Hydroxymuconate <=> gamma-Oxalocrotonate (R03966, EC 5.3.2.6). Catalysed by 4-oxalocrotonate tautomerase: dmpI (BSY240_1618).
* Benzene-1,2,4-triol => 3-Hydroxy-cis,cis-muconate. Benzene-1,2,4-triol + Oxygen <=> 3-Hydroxy-cis,cis-muconate (R04061, EC 1.13.11.37). Catalysed by hydroxyquinol 1,2-dioxygenase: BSY240_3579, BSY240_3582, BSY240_3590.
* 2-Maleylacetate => 3-Oxoadipate. 3-Oxoadipate + NAD+ <=> 2-Maleylacetate + NADH + H+ (R02988, EC 1.3.1.32). Catalysed by maleylacetate reductase: macA (BSY240_3589).
* 3-Oxoadipyl-CoA => Succinyl-CoA + Acetyl-CoA. Succinyl-CoA + Acetyl-CoA <=> CoA + 3-Oxoadipyl-CoA (R00829, EC 2.3.1.174). Catalysed by 3-oxoadipyl-CoA thiolase: pcaF (BSY240_3723).
* 2-Maleylacetate => 3-Oxoadipate. 3-Oxoadipate + NADP+ <=> 2-Maleylacetate + NADPH + H+ (R02989, EC 1.3.1.32). Catalysed by maleylacetate reductase: macA.
* 3,4-Dihydroxybenzoate => 3-Carboxy-cis,cis-muconate. 3,4-Dihydroxybenzoate + Oxygen <=> 3-Carboxy-cis,cis-muconate (R01631, EC 1.13.11.3). Catalysed by protocatechuate 3,4-dioxygenase, alpha subunit: pcaG (BSY240_3731); protocatechuate 3,4-dioxygenase, beta subunit: pcaH (BSY240_3730).
* 3-Carboxy-cis,cis-muconate => 2-Carboxy-2,5-dihydro-5-oxofuran-2-acetate. 2-Carboxy-2,5-dihydro-5-oxofuran-2-acetate <=> 3-Carboxy-cis,cis-muconate (R03307, EC 5.5.1.2). Catalysed by 3-carboxy-cis,cis-muconate cycloisomerase: pcaB (BSY240_3732).
* 2-Carboxy-2,5-dihydro-5-oxofuran-2-acetate <=> 2-Oxo-2,3-dihydrofuran-5-acetate. 2-Carboxy-2,5-dihydro-5-oxofuran-2-acetate <=> 2-Oxo-2,3-dihydrofuran-5-acetate + CO2 (R03470, EC 4.1.1.44). Catalysed by 4-carboxymuconolactone decarboxylase: pcaC (BSY240_3729), BSY240_4490.
* Parapyruvate => Pyruvate. Parapyruvate <=> 2 Pyruvate (R00008, EC 4.1.3.17). Catalysed by 4-hydroxy-4-methyl-2-oxoglutarate aldolase: BSY240_4731.
* 4-Hydroxybenzoate <=> 3,4-Dihydroxybenzoate. 4-Hydroxybenzoate + Oxygen + NADPH + H+ <=> 3,4-Dihydroxybenzoate + NADP+ + H2O (R01298, EC 1.14.13.2). Catalysed by p-hydroxybenzoate 3-monooxygenase: pobA (BSY240_2188).
* 3-Hydroxypimeloyl-CoA => 3-Oxopimeloyl-CoA. 3-Hydroxypimeloyl-CoA + NAD+ <=> 3-Oxopimeloyl-CoA + NADH + H+ (R05305, EC 1.1.1.35). Catalysed by 3-hydroxyacyl-CoA dehydrogenase / enoyl-CoA hydratase / 3-hydroxybutyryl-CoA epimerase: BSY240_2310.
* Glutaryl-CoA => Crotonoyl-CoA. Glutaryl-CoA + Electron-transferring flavoprotein <=> Crotonoyl-CoA + Reduced electron-transferring flavoprotein + CO2 (R02488, EC 1.3.8.6). Catalysed by glutaryl-CoA dehydrogenase: BSY240_3411.
* Crotonoyl-CoA => (S)-3-Hydroxybutanoyl-CoA. (S)-3-Hydroxybutanoyl-CoA <=> Crotonoyl-CoA + H2O (R03026, EC 4.2.1.17). Catalysed by enoyl-CoA hydratase: BSY240_2448; 3-hydroxyacyl-CoA dehydrogenase / enoyl-CoA hydratase / 3-hydroxybutyryl-CoA epimerase: BSY240_2310.
* (S)-3-Hydroxybutanoyl-CoA => Acetoacetyl-CoA. (S)-3-Hydroxybutanoyl-CoA + NADP+ <=> Acetoacetyl-CoA + NADPH + H+ (R01976, EC 1.1.1.157). Catalysed by 3-hydroxybutyryl-CoA dehydrogenase: BSY240_3219.
* Acetoacetyl-CoA => Acetyl-CoA. 2 Acetyl-CoA <=> CoA + Acetoacetyl-CoA (R00238, EC 2.3.1.9). Catalysed by acetyl-CoA C-acetyltransferase: BSY240_2312, phbA (BSY240_3064), BSY240_3568.
* 4-Carboxy-4-hydroxy-2-oxoadipate <=> Oxaloacetate + Pyruvate (R00350, EC 4.1.3.17). Catalysed by 4-hydroxy-4-methyl-2-oxoglutarate aldolase: BSY240_4731.
* 3-Sulfocatechol => 2-Hydroxymuconate. 3-Sulfocatechol + Oxygen + H2O <=> 2-Hydroxymuconate + Sulfite (R07795, EC 1.13.11.2). Catalysed by catechol 2,3-dioxygenase: BSY240_1598, BSY240_1754.

## Other genes on the map
* BSY240_3725: 3-oxoacid CoA-transferase,
* BSY240_3724: 3-oxoacid CoA-transferase,
